One subsystem of Escherichia_27 (cgj-tang/MAMBO_MCMC_run), a genome-scale metabolic model of an organism or community that the file does not name: 16 reactions and 12 genes.
The model file names no subsystems; reactions are grouped by the subsystem or pathway that their identifiers have in BiGG, VMH, KEGG or MetaCyc, so a group may be only a fragment of its pathway.

- H2O + GTP -> Formamidopyrimidine nucleoside triphosphate in the cytosol_0. GTP 7,8-8,9-dihydrolase (EC 3.5.4.16), encoded by kb|g.3210.peg.1743.
- H2O + Formamidopyrimidine nucleoside triphosphate <-> Formate + H+ + 2,5-Diaminopyrimidine nucleoside triphosphate in the cytosol_0. Formamidopyrimidine nucleoside triphosphate 7,8-8,9-dihydrolase (EC 3.5.4.16), encoded by kb|g.3210.peg.1743.
- 2,5-Diaminopyrimidine nucleoside triphosphate <-> 2,5-Diamino-6-(5'-triphosphoryl-3',4'-trihydroxy-2'-oxopentyl)- amino-4-oxopyrimidine in the cytosol_0. GTP 7,8-8,9-dihydrolase (EC 3.5.4.16), encoded by kb|g.3210.peg.1743.
- 2,5-Diamino-6-(5'-triphosphoryl-3',4'-trihydroxy-2'-oxopentyl)- amino-4-oxopyrimidine -> H2O + 7,8-Dihydroneopterin 3'-triphosphate in the cytosol_0. 2-Amino-4-hydroxy-6-(erythro-1,2,3-trihydroxypropyl) (EC 3.5.4.16), encoded by kb|g.3210.peg.1743.
- H2O + 7,8-Dihydroneopterin 3'-triphosphate -> PPi + Dihydroneopterin phosphate in the cytosol_0. Dihydroneopterin triphosphate pyrophosphatase (EC 3.6.1.-, 3.6.1.67), encoded by kb|g.3210.peg.531.
- 3 H2O + 7,8-Dihydroneopterin 3'-triphosphate -> 3 Phosphate + 3 H+ + Dihydroneopterin in the cytosol_0. 2-Amino-4-hydroxy-6-(erythro-1,2,3-trihydroxypropyl) (EC 3.1.3.1), encoded by kb|g.3210.peg.1157.
- Dihydroneopterin <-> Glycolaldehyde + 6-hydroxymethyl dihydropterin in the cytosol_0. 2-Amino-4-hydroxy-6-(D-erythro-1,2,3-trihydroxypropyl)-7,8- (EC 4.1.2.25), encoded by kb|g.3210.peg.3369.
- ABEE + 6-hydroxymethyl dihydropterin <-> H2O + Dihydropteroate in the cytosol_0. 2-Amino-4-hydroxy-6-hydroxymethyl-7,8-dihydropteridine:4- (EC 2.5.1.15), encoded by kb|g.3210.peg.1169.
- ATP + L-Glutamate + Dihydropteroate -> ADP + Phosphate + H+ + Dihydrofolate in the cytosol_0. 7,8-dihydropteroate:L-glutamate ligase (ADP-forming) (EC 6.3.2.12, 6.3.2.17), encoded by (kb|g.3210.peg.4110) and (kb|g.3210.peg.4110).
- ATP + 6-hydroxymethyl dihydropterin <-> AMP + 2-Amino-4-hydroxy-6-hydroxymethyl-7-8-dihydropteridinediphosphate in the cytosol_0. ATP:2-amino-4-hydroxy-6-hydroxymethyl-7,8-dihydropteridine (EC 2.7.6.3), encoded by kb|g.3210.peg.3538.
- ABEE + 2-Amino-4-hydroxy-6-hydroxymethyl-7-8-dihydropteridinediphosphate -> PPi + Dihydropteroate in the cytosol_0. 2-Amino-4-hydroxy-6-hydroxymethyl-7,8-dihydropteridine- (EC 2.5.1.15), encoded by kb|g.3210.peg.1169.
- NADH + H+ + Dihydrobiopterin <-> NAD + Tetrahydrobiopterin in the cytosol_0. NADH:6,7-dihydropteridine oxidoreductase (EC 1.5.1.34, 1.6.99.7), encoded by kb|g.3210.peg.2563.
- NADPH + H+ + Dihydrobiopterin <-> NADP + Tetrahydrobiopterin in the cytosol_0. NADPH:6,7-dihydropteridine oxidoreductase (EC 1.5.1.34), encoded by kb|g.3210.peg.2563.
- L-Glutamine + Chorismate <-> L-Glutamate + ADC in the cytosol_0. chorismate:L-glutamine aminotransferase (EC 2.6.1.85), encoded by (kb|g.3210.peg.1306) or (kb|g.3210.peg.2860) or (kb|g.3210.peg.861).
- ATP + L-Glutamate + Tetrahydrofolate -> ADP + Phosphate + H+ + THF-L-glutamate in the cytosol_0. Tetrahydrofolate:L-glutamate gamma-ligase (ADP-forming) (EC 6.3.2.17), encoded by (kb|g.3210.peg.4110) and (kb|g.3210.peg.4110).
- ADC -> Pyruvate + H+ + ABEE in the cytosol_0. 4-amino-4-deoxychorismate pyruvate-lyase (EC 4.1.3.38), encoded by kb|g.3210.peg.4393.

Genes: kb|g.3210.peg.1743, kb|g.3210.peg.4393, kb|g.3210.peg.4110, kb|g.3210.peg.1169, kb|g.3210.peg.2563, kb|g.3210.peg.3369, kb|g.3210.peg.3538, kb|g.3210.peg.531, kb|g.3210.peg.1306, kb|g.3210.peg.2860, kb|g.3210.peg.861, kb|g.3210.peg.1157

Subsystem: Folate biosynthesis